Cardiolipin Biosynthesis CL(12:0/i-17:0/18:2(9Z,11Z)/i-19:0) (SMP0268807, PW270601)

Organism: Mus musculus
Category: Metabolite Pathway / Metabolic
Propagated by homology from PW196106

Summary:
Cardiolipin (CL) is an important component of the inner mitochondrial membrane where it constitutes about 20% of the total lipid composition. It is essential for the optimal function of numerous enzymes that are involved in mitochondrial energy metabolism (Wikipedia). Cardiolipin biosynthesis occurs mainly in the mitochondria, but there also exists an alternative synthesis route for CDP-diacylglycerol that takes place in the endoplasmic reticulum. This second route may supplement this pathway. All membrane-localized enzymes are coloured dark green in the image. First, dihydroxyacetone phosphate (or glycerone phosphate) from glycolysis is used by the cytosolic enzyme glycerol-3-phosphate dehydrogenase [NAD(+)] to synthesize sn-glycerol 3-phosphate. Second, the mitochondrial outer membrane enzyme glycerol-3-phosphate acyltransferase esterifies an acyl-group to the sn-1 position of sn-glycerol 3-phosphate to form 1-acyl-sn-glycerol 3-phosphate (lysophosphatidic acid or LPA). Third, the enzyme 1-acyl-sn-glycerol-3-phosphate acyltransferase converts LPA into phosphatidic acid (PA or 1,2-diacyl-sn-glycerol 3-phosphate) by esterifying an acyl-group to the sn-2 position of the glycerol backbone. PA is then transferred to the inner mitochondrial membrane to continue cardiolipin synthesis. Fourth, magnesium-dependent phosphatidate cytidylyltransferase catalyzes the conversion of PA into CDP-diacylglycerol. Fifth, CDP-diacylglycerol--glycerol-3-phosphate 3-phosphatidyltransferase synthesizes phosphatidylglycerophosphate (PGP). Sixth, phosphatidylglycerophosphatase and protein-tyrosine phosphatase dephosphorylates PGP to form phosphatidylglycerol (PG). Last, cardiolipin synthase catalyzes the synthesis of cardiolipin by transferring a phosphatidyl group from a second CDP-diacylglycerol to PG. It requires a divalent metal cation cofactor.

Proteins:
Glycerol-3-phosphate dehydrogenase [NAD(+)], cytoplasmic (Gpd1, P13707); Glycerol-3-phosphate dehydrogenase [NAD(+)], cytoplasmic (Gpd1, Q5DTS5); 1-Acyl-sn-glycerol-3-phosphate acyltransferase epsilon (Agpat5, Q9D1E8); 1-acyl-sn-glycerol-3-phosphate acyltransferase epsilon (Agpat5, Q8CGN6); Phosphatidate cytidylyltransferase 2 (Cds2, Q99L43); Phosphatidate cytidylyltransferase 2 (Cds2, Q6NSU1); CDP-diacylglycerol--glycerol-3-phosphate 3-phosphatidyltransferase, mitochondrial (Pgs1, Q8BHF7); CDP-diacylglycerol--glycerol-3-phosphate 3-phosphatidyltransferase, mitochondrial (Pgs1, Q8R4R7); Phosphatidylglycerophosphatase and protein-tyrosine phosphatase 1 (Ptpmt1, Q66GT5); Phosphatidylglycerophosphatase and protein-tyrosine phosphatase 1 (Ptpmt1, Q9D622); Glycerol-3-phosphate acyltransferase; Cardiolipin synthase

Genes in the diagram:
Gpam, Crls1

Metabolites:
CDP-DG(18:2(9Z,11Z)/i-19:0); Coenzyme A; Cytidine monophosphate; Cytidine triphosphate; Dihydroxyacetone phosphate; Glycerol 3-phosphate; Hydrogen Ion; Isoheptadecanoyl-CoA; Lauroyl-CoA; LysoPA(12:0/0:0); NAD; NADH; PG(16:0/16:0); Phosphate; Pyrophosphate; Water

Reactions among these elements:
1. Dihydroxyacetone phosphate + NADH => Glycerol 3-phosphate + NAD; catalysed by Glycerol-3-phosphate dehydrogenase [NAD(+)], cytoplasmic (Gpd1)
2. Lauroyl-CoA + Glycerol 3-phosphate => Coenzyme A + LysoPA(12:0/0:0); catalysed by Glycerol-3-phosphate acyltransferase (Gpam), glycerol-3-phosphate acyltransferase

References:
PMID 3027100, PMID 3755721, PMID 3015943, PMID 1721057, PMID 16682971, PMID 16141072